One subsystem of AGORA2 Acinetobacter pittii D499, a genome-scale metabolic model of Acinetobacter pittii D499, version 2.01: 13 reactions and 15 genes.

1. D-Glutamate hydro-lyase (cyclizing)
   D-Glutamate <-> 5-Oxo-D-proline + H2O  (cytosol)
   Genes: KOO_RS0107025

2. glutamate racemase, EC 5.1.1.3
   D-Glutamate <-> L-glutamate  (cytosol)
   Genes: 1086014.3.3425.peg

3. L-Alanine Transaminase, EC 2.6.1.2
   2-Oxoglutarate + L-alanine <-> L-glutamate + Pyruvate  (cytosol)
   Genes: 1086014.3.1061.peg

4. ATP:L-glutamate 1-phosphotransferase
   ATP + L-glutamate + H+ <-> ADP + L-Glutamyl 1-phosphate  (cytosol)
   Genes: KOO_RS0111345 or WP_005802335.1

5. Glutamine Synthetase, EC 6.3.1.2
   ATP + L-glutamate + Ammonium -> ADP + L-glutamine + H+ + phosphate  (cytosol)
   Genes: 1086014.3.1243_18.peg

6. glutaminase, EC 1.4.1.13, 1.4.7.1, 3.5.1.2, 3.5.1.38, 4.3.3.6, 6.3.4.2, 6.3.5.2, 6.3.5.4, 6.3.5.5
   L-glutamine + H2O -> L-glutamate + Ammonium  (cytosol)
   Genes: 1086014.3.2768.peg

7. glutamate dehydrogenase (NAD), EC 1.4.1.4
   L-glutamate + H2O + NAD+ -> 2-Oxoglutarate + H+ + NADH + Ammonium  (cytosol)
   Genes: 1086014.3.421.peg

8. 4-aminobutyrate transaminase, EC 2.6.1.19
   4-Aminobutanoate + 2-Oxoglutarate -> L-glutamate + Succinic semialdehyde  (cytosol)
   Genes: KOO_RS0101460

9. glutamate dehydrogenase (NADP), EC 1.4.1.4
   L-glutamate + H2O + NADP+ <-> 2-Oxoglutarate + H+ + NADPH + Ammonium  (cytosol)
   Genes: 1086014.3.2706_8.peg or 1086014.3.421.peg

10. L-Glutamate:NADP+ oxidoreductase (transaminating), EC 1.4.1.13
   2 L-glutamate + NADP+ <-> 2-Oxoglutarate + L-glutamine + H+ + NADPH  (cytosol)
   Genes: KOO_RS0102000 and KOO_RS0102005

11. glutamate synthase (NADH2), EC 1.4.1.13
   2-Oxoglutarate + L-glutamine + H+ + NADH -> 2 L-glutamate + NAD+  (cytosol)
   Genes: 1086014.3.368_1.peg or 1086014.3.369_2.peg

12. 1-pyrroline-5-carboxylate dehydrogenase, EC 1.5.1.12
   1-Pyrroline-5-carboxylate + 2 H2O + NAD+ -> L-glutamate + H+ + NADH  (cytosol)
   Genes: KOO_RS0111425

13. 1-pyrroline-5-carboxylate dehydrogenase, EC 1.5.1.12
   L-Glutamate 5-semialdehyde + H2O + NAD+ -> L-glutamate + 2 H+ + NADH  (cytosol)
   Genes: KOO_RS0111425

Genes: KOO_RS0101460, 1086014.3.1061.peg, KOO_RS0111345, WP_005802335.1, 1086014.3.1243_18.peg, 1086014.3.421.peg, 1086014.3.2706_8.peg, KOO_RS0107025, 1086014.3.2768.peg, KOO_RS0102000, KOO_RS0102005, 1086014.3.3425.peg, 1086014.3.368_1.peg, 1086014.3.369_2.peg, KOO_RS0111425

Subsystem: Glutamate metabolism